L-histidine degradation II in an organism that the file does not name
Subsystem of halo_metacyc_kegg (Halo-GEM), a genome-scale metabolic model of an organism that the file does not name. It holds 3 reactions and 3 genes.

- L-histidine -> ammonium + urocanate in the system. histidase (EC 4.3.1.3), encoded by TD01GL002442.
- urocanate + H2O -> 4-imidazolone-5-propanoate in the system. urocanase (EC 4.2.1.49), encoded by TD01GL002441.
- 4-imidazolone-5-propanoate + H2O -> N-formimino-L-glutamate in the system. imidazolone-5-propionate hydrolase;imidazole propionase;imidazolonepropionase (EC 3.5.2.7), encoded by TD01GL002439. PMID 16990261.

Genes: TD01GL002442, TD01GL002441, TD01GL002439